miBC2022_Anaerocaecibacter_muris_CLA_AA_M11-draft (thh32/MiMiC2): mitochondrial NADPH production (yeast)
Organism: an organism or community that the file does not name
25 reactions and 1 gene.

- H2O + NADP + 2,5-Dioxopentanoate <=> 2 H+ + 2-Oxoglutarate + NADPH in the cytosol. 2,5-dioxopentanoate:NADP+ 5-oxidoreductase (EC 1.2.1.3, 1.1.1.70), encoded by NODE_2_length_399085_cov_448.486211_332784_331486. KEGG R00264; MetaNetX MNXR106443.
- H2O + NAD + Acetaldehyde => 2 H+ + NADH + Acetate in the cytosol. Acetaldehyde:NAD+ oxidoreductase (EC 1.2.1.3, 1.1.1.70), encoded by NODE_2_length_399085_cov_448.486211_332784_331486. KEGG R00710; MetaNetX MNXR95749.
- 2 H+ + NADH + beta-Alanine <=> H2O + NAD + 3-Aminopropanal in the cytosol. 3-aminopropanal:NAD+ oxidoreductase (EC 1.2.1.3, 1.1.1.70), encoded by NODE_2_length_399085_cov_448.486211_332784_331486. KEGG R00904; MetaNetX MNXR95748.
- H2O + NAD + D-Glyceraldehyde => 2 H+ + NADH + Glycerate in the cytosol. D-Glyceraldehyde:NAD+ oxidoreductase (EC 1.2.1.3, 1.1.1.70), encoded by NODE_2_length_399085_cov_448.486211_332784_331486. KEGG R01752; MetaNetX MNXR100310.
- H2O + NADP + 4-Aminobutanal => 2 H+ + NADPH + GABA in the cytosol. 4-Aminobutyraldehyde:NAD+ oxidoreductase (EC 1.2.1.3, 1.1.1.70), encoded by NODE_2_length_399085_cov_448.486211_332784_331486. KEGG R01986; MetaNetX MNXR94991.
- H2O + NAD + 4-Aminobutanal => 2 H+ + NADH + GABA in the cytosol. 4-aminobutanal:NAD+ 1-oxidoreductase (EC 1.2.1.3, 1.1.1.70), encoded by NODE_2_length_399085_cov_448.486211_332784_331486. KEGG R02549; MetaNetX MNXR95191.
- H2O + NAD + Indoleacetaldehyde <=> 2 H+ + NADH + Indoleacetate in the cytosol. Indole-3-acetaldehyde:NAD+ oxidoreductase (EC 1.2.1.3, 1.1.1.70), encoded by NODE_2_length_399085_cov_448.486211_332784_331486. KEGG R02678; MetaNetX MNXR95744.
- H2O + NAD + 2-Propyn-1-al <=> 2 H+ + NADH + Propynoate in the cytosol. 2-Propyn-1-al:NAD+ oxidoreductase (EC 1.2.1.3, 1.1.1.70), encoded by NODE_2_length_399085_cov_448.486211_332784_331486. KEGG R02940; MetaNetX MNXR107839.
- 2 H2O + NAD + Glucurone => 3 H+ + NADH + D-Glucarate in the cytosol. D-Glucuronolactone:NAD+ oxidoreductase (EC 1.2.1.3, 1.1.1.70), encoded by NODE_2_length_399085_cov_448.486211_332784_331486. KEGG R02957; MetaNetX MNXR95753.
- H2O + NAD + 4-Trimethylammoniobutanal <=> 2 H+ + NADH + gamma-butyrobetaine in the cytosol. 4-Trimethylammoniobutanal:NAD+ 1-oxidoreductase (EC 1.2.1.3, 1.1.1.70), encoded by NODE_2_length_399085_cov_448.486211_332784_331486. KEGG R03283; MetaNetX MNXR108074.
- H2O + NAD + Protocatechuatealdehyde <=> 2 H+ + NADH + Homoprotocatechuate in the cytosol. 3,4-Dihydroxyphenylacetaldehyde:NAD+ oxidoreductase (EC 1.2.1.3, 1.1.1.70), encoded by NODE_2_length_399085_cov_448.486211_332784_331486. KEGG R03300; MetaNetX MNXR94831.
- H2O + NAD + 3-Oxo-2-methylpropanoate <=> 2 H+ + NADH + Methylmalonate in the cytosol. (S)-Methylmalonate semialdehyde:NAD+ oxidoreductase (EC 1.2.1.3, 1.1.1.70), encoded by NODE_2_length_399085_cov_448.486211_332784_331486.
- H2O + NAD + Imidazole acetaldehyde <=> 2 H+ + NADH + 4-Imidazoleacetate in the cytosol. Imidazole acetaldehyde:NAD+ oxidoreductase (EC 1.2.1.3, 1.1.1.70), encoded by NODE_2_length_399085_cov_448.486211_332784_331486. KEGG R04065; MetaNetX MNXR95745.
- H2O + NAD + 3alpha,7alpha-Dihydroxy-5beta-cholestan-26-al <=> 2 H+ + NADH + 3alpha,7alpha-Dihydroxy-5beta-cholestanate in the cytosol. 3alpha,7alpha-Dihydroxy-5beta-cholestan-26-al:NAD+ oxidoreductase (EC 1.2.1.3, 1.1.1.70), encoded by NODE_2_length_399085_cov_448.486211_332784_331486. KEGG R04506; MetaNetX MNXR108934.
- H2O + NAD + 3,4-Dihydroxymandelaldehyde <=> 2 H+ + NADH + Dihydroxymandelic acid in the cytosol. 3,4-Dihydroxymandelaldehyde:NAD+ oxidoreductase (EC 1.2.1.3, 1.1.1.70), encoded by NODE_2_length_399085_cov_448.486211_332784_331486. KEGG R04882; MetaNetX MNXR109188.
- H2O + NAD + 3-Methoxy-4-hydroxyphenylglycolaldehyde <=> 2 H+ + NADH + Vanillylmandelic acid in the cytosol. 3-Methoxy-4-hydroxyphenylglycolaldehyde:NAD+ oxidoreductase (EC 1.2.1.3, 1.1.1.70), encoded by NODE_2_length_399085_cov_448.486211_332784_331486. KEGG R04891; MetaNetX MNXR109196.
- H2O + NAD + 5-Hydroxyindoleacetaldehyde <=> 2 H+ + NADH + 5-Hydroxyindoleacetate in the cytosol. 5-Hydroxyindoleacetaldehyde:NAD+ oxidoreductase (EC 1.2.1.3, 1.1.1.70), encoded by NODE_2_length_399085_cov_448.486211_332784_331486. KEGG R04903; MetaNetX MNXR109205.
- H2O + NAD + N4-Acetylaminobutanal <=> 2 H+ + NADH + 4-Acetamidobutanoate in the cytosol. N4-Acetylaminobutanal:NAD+ oxidoreductase (EC 1.2.1.3, 1.1.1.70), encoded by NODE_2_length_399085_cov_448.486211_332784_331486. KEGG R05050; MetaNetX MNXR101805.
- H2O + NAD + 2-Chloroethanal <=> 2 H+ + NADH + Chloroacetic acid in the cytosol. Chloroacetaldehyde:NAD+ oxidoreductase (EC 1.2.1.3, 1.1.1.70), encoded by NODE_2_length_399085_cov_448.486211_332784_331486. KEGG R05286; MetaNetX MNXR109457.
- H2O + NAD + Perillaldehyde <=> 2 H+ + NADH + Perillic acid in the cytosol. Aldehyde:NAD+ oxidoreductase (EC 1.2.1.3, 1.1.1.70), encoded by NODE_2_length_399085_cov_448.486211_332784_331486. KEGG R06366; MetaNetX MNXR110183.
- H2O + NAD + octanal <=> 2 H+ + NADH + octanoate in the cytosol. 1-octanal dehydrogenase (NAD+) (EC 1.2.1.3, 1.1.1.70), encoded by NODE_2_length_399085_cov_448.486211_332784_331486. MetaNetX MNXR95760.
- H2O + NAD + 1-Octanal <=> 2 H+ + NADH + octanoate in the cytosol. fatty aldehyde dehydrogenase (EC 1.2.1.3, 1.1.1.70), encoded by NODE_2_length_399085_cov_448.486211_332784_331486.
- H2O + NADP + Acetaldehyde => 2 H+ + NADPH + Acetate in the cytosol. aldehyde dehydrogenase, putative / antiquitin, putative (EC 1.2.1.3, 1.1.1.70), encoded by NODE_2_length_399085_cov_448.486211_332784_331486.
- H2O + NAD + 3-Butyn-1-al <=> 2 H+ + NADH + 3-Butynoate in the cytosol. 3-Butyn-1-al:NAD+ oxidoreductase (EC 1.2.1.3, 1.1.1.70), encoded by NODE_2_length_399085_cov_448.486211_332784_331486.
- H2O + NAD + 2-Oxopropanal => Pyruvate + 2 H+ + NADH in the cytosol. ALDEHYDE DEHYDROGENASE (EC 1.2.1.3, 1.1.1.70), encoded by NODE_2_length_399085_cov_448.486211_332784_331486.